One subsystem of filtered-Reactions.tbl (DriesClose/Validation-PaRMMoSaHN), a genome-scale metabolic model of an organism or community that the file does not name: 42 reactions and 14 genes.

1. ATP:D-glucose 6-phosphotransferase, EC 2.7.1.1, 2.7.1.2
   D-Glucose + ATP → H+ + ADP + D-glucose-6-phosphate  (cytosol)
   Genes: EABAIN_11245

2. D-glucose-6-phosphate aldose-ketose-isomerase, EC 5.3.1.9
   D-glucose-6-phosphate ⇌ D-fructose-6-phosphate  (cytosol)
   Genes: EABAIN_11900

3. ATP:D-fructose-6-phosphate 1-phosphotransferase, EC 2.7.1.11
   ATP + D-fructose-6-phosphate → H+ + ADP + D-fructose-1,6-bisphosphate  (cytosol)
   Genes: EABAIN_07175

4. D-fructose-1,6-bisphosphate D-glyceraldehyde-3-phosphate-lyase (glycerone-phosphate-forming), EC 4.1.2.13, 4.1.2.7
   D-fructose-1,6-bisphosphate ⇌ Glycerone-phosphate + Glyceraldehyde3-phosphate  (cytosol)
   Genes: EABAIN_10665

5. D-glyceraldehyde-3-phosphate aldose-ketose-isomerase, EC 5.3.1.1
   Glyceraldehyde3-phosphate ⇌ Glycerone-phosphate  (cytosol)
   Genes: EABAIN_06045

6. Sedoheptulose 1,7-bisphosphate D-glyceraldehyde-3-phosphate-lyase, EC 4.1.2.13, 4.1.2.7
   Sedoheptulose 1,7-bisphosphate ⇌ Glycerone-phosphate + D-Erythrose4-phosphate  (cytosol)
   Genes: EABAIN_10665

7. D-Fructose 1-phosphate D-glyceraldehyde-3-phosphate-lyase, EC 4.1.2.13, 4.1.2.7
   D-fructose-1-phosphate ⇌ Glycerone-phosphate + D-Glyceraldehyde  (cytosol)
   Genes: EABAIN_10665

8. beta-D-fructose-1,6-bisphosphate D-glyceraldehyde-3-phosphate-lyase (glycerone-phosphate-forming), EC 4.1.2.13, 4.1.2.7
   1,6-di-O-phosphonato-beta-D-fructofuranose ⇌ Glycerone-phosphate + Glyceraldehyde3-phosphate  (cytosol)
   Genes: EABAIN_10665

9. D-Glyceraldehyde-3-phosphate:NAD+ oxidoreductase(phosphorylating), EC 1.2.1.12
   Phosphate + NAD + Glyceraldehyde3-phosphate ⇌ H+ + NADH + 1,3-Bisphospho-D-glycerate  (cytosol)
   Genes: EABAIN_02735 or EABAIN_12315

10. ATP:3-phospho-D-glycerate 1-phosphotransferase, EC 2.7.2.3
   ATP + 3-Phosphoglycerate ⇌ ADP + 1,3-Bisphospho-D-glycerate  (cytosol)
   Genes: EABAIN_01415

11. CTP:D-fructose-6-phosphate 1-phosphotransferase, EC 2.7.1.11
   CTP + D-fructose-6-phosphate → H+ + CDP + D-fructose-1,6-bisphosphate  (cytosol)
   Genes: EABAIN_07175

12. CTP:pyruvate 2-O-phosphotransferase, EC 2.7.1.40
   H+ + Phosphoenolpyruvate + CDP → Pyruvate + CTP  (cytosol)
   Genes: EABAIN_07170

13. CTP:Sedoheptulose 7-phosphate 1-phosphotransferase, EC 2.7.1.11
   CTP + Sedoheptulose7-phosphate → H+ + CDP + Sedoheptulose 1,7-bisphosphate  (cytosol)
   Genes: EABAIN_07175

14. CTP:D-Tagatose 6-phosphate 1-phosphotransferase, EC 2.7.1.11
   CTP + D-Tagatose 6-phosphate → H+ + CDP + D-Tagatose 1,6-biphosphate  (cytosol)
   Genes: EABAIN_07175

15. CTP:D-fructose-6-phosphate 1-phosphotransferase, EC 2.7.1.11
   CTP + 6-O-phosphonato-beta-D-fructofuranose → H+ + CDP + 1,6-di-O-phosphonato-beta-D-fructofuranose  (cytosol)
   Genes: EABAIN_07175

16. UTP:D-fructose-6-phosphate 1-phosphotransferase, EC 2.7.1.11
   UTP + D-fructose-6-phosphate → H+ + UDP + D-fructose-1,6-bisphosphate  (cytosol)
   Genes: EABAIN_07175

17. ITP:D-fructose-6-phosphate 1-phosphotransferase, EC 2.7.1.11
   ITP + D-fructose-6-phosphate → H+ + IDP + D-fructose-1,6-bisphosphate  (cytosol)
   Genes: EABAIN_07175

18. ITP:pyruvate 2-O-phosphotransferase, EC 2.7.1.40
   H+ + Phosphoenolpyruvate + IDP → Pyruvate + ITP  (cytosol)
   Genes: EABAIN_07170

19. ITP:Sedoheptulose 7-phosphate 1-phosphotransferase, EC 2.7.1.11
   ITP + Sedoheptulose7-phosphate → H+ + IDP + Sedoheptulose 1,7-bisphosphate  (cytosol)
   Genes: EABAIN_07175

20. ITP:D-Tagatose 6-phosphate 1-phosphotransferase, EC 2.7.1.11
   ITP + D-Tagatose 6-phosphate → H+ + IDP + D-Tagatose 1,6-biphosphate  (cytosol)
   Genes: EABAIN_07175

21. ITP:D-fructose-6-phosphate 1-phosphotransferase, EC 2.7.1.11
   ITP + 6-O-phosphonato-beta-D-fructofuranose → H+ + IDP + 1,6-di-O-phosphonato-beta-D-fructofuranose  (cytosol)
   Genes: EABAIN_07175

22. beta-D-Glucose 6-phosphate ketol-isomerase, EC 5.3.1.9
   beta-D-Glucose 6-phosphate ⇌ D-fructose-6-phosphate  (cytosol)
   Genes: EABAIN_11900

23. alpha-D-Glucose 6-phosphate ketol-isomerase, EC 5.3.1.9
   D-glucose-6-phosphate ⇌ beta-D-Glucose 6-phosphate  (cytosol)
   Genes: EABAIN_11900

24. 2-phospho-D-glycerate hydro-lyase (phosphoenolpyruvate-forming), EC 4.2.1.11
   2-Phospho-D-glycerate ⇌ H2O + Phosphoenolpyruvate  (cytosol)
   Genes: EABAIN_01580 or EABAIN_03285

25. ATP:pyruvate 2-O-phosphotransferase, EC 2.7.1.40
   H+ + ADP + Phosphoenolpyruvate → Pyruvate + ATP  (cytosol)
   Genes: EABAIN_07170

26. GTP:pyruvate 2-O-phosphotransferase, EC 2.7.1.40
   H+ + Phosphoenolpyruvate + GDP → Pyruvate + GTP  (cytosol)
   Genes: EABAIN_07170

27. UTP:pyruvate 2-O-phosphotransferase, EC 2.7.1.40
   H+ + UDP + Phosphoenolpyruvate → Pyruvate + UTP  (cytosol)
   Genes: EABAIN_07170

28. UTP:Sedoheptulose 7-phosphate 1-phosphotransferase, EC 2.7.1.11
   UTP + Sedoheptulose7-phosphate → H+ + UDP + Sedoheptulose 1,7-bisphosphate  (cytosol)
   Genes: EABAIN_07175

29. UTP:D-Tagatose 6-phosphate 1-phosphotransferase, EC 2.7.1.11
   UTP + D-Tagatose 6-phosphate → H+ + UDP + D-Tagatose 1,6-biphosphate  (cytosol)
   Genes: EABAIN_07175

30. UTP:D-fructose-6-phosphate 1-phosphotransferase, EC 2.7.1.11
   UTP + 6-O-phosphonato-beta-D-fructofuranose → H+ + UDP + 1,6-di-O-phosphonato-beta-D-fructofuranose  (cytosol)
   Genes: EABAIN_07175

31. dATP:pyruvate 2-O-phosphotransferase, EC 2.7.1.40
   H+ + Phosphoenolpyruvate + dADP → Pyruvate + dATP  (cytosol)
   Genes: EABAIN_07170

32. dGTP:pyruvate 2-O-phosphotransferase, EC 2.7.1.40
   H+ + Phosphoenolpyruvate + dGDP → Pyruvate + dGTP  (cytosol)
   Genes: EABAIN_07170

33. NTP:pyruvate O2-phosphotransferase, EC 2.7.1.40
   H+ + Phosphoenolpyruvate + NDP → Pyruvate + NTP  (cytosol)
   Genes: EABAIN_07170

34. 2,3-bisphospho-D-glycerate 2-phosphohydrolase, EC 5.4.2.11, 3.1.3.13
   H2O + DPG → Phosphate + 2 H+ + 3-Phosphoglycerate  (cytosol)
   Genes: EABAIN_01905

35. 2-Phospho-D-glycerate 2,3-phosphomutase, EC 5.4.2.11, 3.1.3.13
   2-Phospho-D-glycerate ⇌ 3-Phosphoglycerate  (cytosol)
   Genes: EABAIN_01905

36. ATP:beta-D-glucose 6-phosphotransferase, EC 2.7.1.1, 2.7.1.2
   beta-D-Glucose + ATP → H+ + ADP + beta-D-Glucose 6-phosphate  (cytosol)
   Genes: EABAIN_11245

37. ATP:Sedoheptulose 7-phosphate 1-phosphotransferase, EC 2.7.1.11
   ATP + Sedoheptulose7-phosphate → H+ + ADP + Sedoheptulose 1,7-bisphosphate  (cytosol)
   Genes: EABAIN_07175

38. ATP:D-tagatose-6-phosphate 1-phosphotransferase, EC 2.7.1.11
   ATP + D-Tagatose 6-phosphate → H+ + ADP + D-Tagatose 1,6-biphosphate  (cytosol)
   Genes: EABAIN_05465 or EABAIN_07175 or EABAIN_12520

39. 3-Phospho-D-erythronate hydro-lyase, EC 4.2.1.11
   3-Phospho-D-erythronate ⇌ H2O + Phosphoenol-4-deoxy-3-tetrulosonate  (cytosol)
   Genes: EABAIN_01580 or EABAIN_03285

40. ATP:alpha-D-glucose 6-phosphotransferase, EC 2.7.1.1, 2.7.1.2
   ATP + ALPHA-D-GLUCOSE → H+ + ADP + 6-O-phosphonato-alpha-D-glucopyranose  (cytosol)
   Genes: EABAIN_11245

41. alpha-D-Glucose 6-phosphate ketol-isomerase, EC 5.3.1.9
   6-O-phosphonato-alpha-D-glucopyranose ⇌ 6-O-phosphonato-beta-D-fructofuranose  (cytosol)
   Genes: EABAIN_11900

42. ATP:D-fructose-6-phosphate 1-phosphotransferase, EC 2.7.1.11
   ATP + 6-O-phosphonato-beta-D-fructofuranose → H+ + ADP + 1,6-di-O-phosphonato-beta-D-fructofuranose  (cytosol)
   Genes: EABAIN_07175

Genes: EABAIN_07170, EABAIN_11245, EABAIN_01580, EABAIN_03285, EABAIN_07175, EABAIN_11900, EABAIN_06045, EABAIN_02735, EABAIN_12315, EABAIN_10665, EABAIN_01415, EABAIN_01905, EABAIN_05465, EABAIN_12520

Subsystem: glycolysis III (from glucose)